Oxysterol-binding protein-related protein 2 (gene OSBPL2, UniProt Q9H1P3, HMDBP10974, locus 20q13.3); also called ORP-2, OSBP-related protein 2 (part 1 of 11)

Organism: Homo sapiens
General function: Involved in steroid metabolic process
Specific function: Binds phospholipids; exhibits strong binding to phosphatidic acid and weak binding to phosphatidylinositol 3- phosphate
Domains: Oxysterol_BP (PF01237)

Associated metabolites
PA(16:0/16:0); PA(16:0/18:1(11Z)); PA(16:0/18:1(9Z)); PA(16:0/18:2(9Z,12Z)); PA(18:0/18:2(9Z,12Z)); PA(18:1(11Z)/18:1(11Z)); PA(18:1(11Z)/18:1(9Z)); PA(18:1(9Z)/18:1(11Z)); PA(18:1(9Z)/18:1(9Z)); PA(O-16:0/18:0); PA(P-16:0/18:2(9Z,12Z)); PA(O-20:4(5Z,8Z,11Z,14Z)/2:0); Dehydroergosterol; PA(10:0/13:0); PA(10:0/17:0); PA(10:0/18:1(12Z)-2OH(9,10)); PA(10:0/18:1(12Z)-O(9S,10R)); PA(10:0/18:1(9Z)-O(12,13)); PA(10:0/18:2(10E,12Z)+=O(9)); PA(10:0/18:2(9Z,11E)+=O(13)); PA(10:0/18:3(10,12,15)-OH(9)); PA(10:0/18:3(9,11,15)-OH(13)); PA(10:0/19:0); PA(10:0/20:3(5Z,11Z,14Z)-O(8,9)); PA(10:0/20:3(5Z,8Z,11Z)-O(14R,15S)); PA(10:0/20:3(5Z,8Z,14Z)-O(11S,12R)); PA(10:0/20:3(6,8,11)-OH(5)); PA(10:0/20:3(8Z,11Z,14Z)-2OH(5,6)); PA(10:0/20:3(8Z,11Z,14Z)-O(5,6)); PA(10:0/20:4(5E,8Z,12Z,14Z)-OH(11R)); PA(10:0/20:4(5Z,7E,11Z,14Z)-OH(9)); PA(10:0/20:4(5Z,8Z,10E,14Z)-OH(12S)); PA(10:0/20:4(5Z,8Z,11Z,13E)+=O(15)); PA(10:0/20:4(5Z,8Z,11Z,13E)-OH(15S)); PA(10:0/20:4(5Z,8Z,11Z,14Z)-OH(16R)); PA(10:0/20:4(5Z,8Z,11Z,14Z)-OH(17)); PA(10:0/20:4(5Z,8Z,11Z,14Z)-OH(18R)); PA(10:0/20:4(5Z,8Z,11Z,14Z)-OH(19S)); PA(10:0/20:4(5Z,8Z,11Z,14Z)-OH(20)); PA(10:0/20:4(6E,8Z,11Z,13E)-2OH(5S,15S)); PA(10:0/20:4(6E,8Z,11Z,14Z)+=O(5)); PA(10:0/20:4(6E,8Z,11Z,14Z)-OH(5S)); PA(10:0/20:4(6Z,8E,10E,14Z)-2OH(5S,12R)); PA(10:0/20:4(7E,9E,11Z,13E)-3OH(5S,6R,15S)); PA(10:0/20:4(8Z,11Z,14Z,17Z)-2OH(5S,6R)); PA(10:0/20:5(5Z,8Z,10E,14Z,17Z)-OH(12)); PA(10:0/20:5(5Z,8Z,11Z,14Z,16E)-OH(18)); PA(10:0/20:5(5Z,8Z,11Z,14Z,16E)-OH(18R)); PA(10:0/20:5(6E,8Z,11Z,14Z,17Z)-OH(5)); PA(10:0/20:5(7Z,9Z,11E,13E,17Z)-3OH(5,6,15)); PA(10:0/21:0); PA(10:0/22:0); PA(10:0/22:5(4Z,7Z,10Z,13Z,19Z)-O(16,17)); PA(10:0/22:6(4Z,7Z,10Z,12E,16Z,19Z)-OH(14)); PA(10:0/22:6(4Z,7Z,10Z,13E,15E,19Z)-OH(17)); PA(10:0/22:6(4Z,7Z,11E,13Z,15E,19Z)-2OH(10S,17)); PA(10:0/22:6(4Z,8Z,10Z,13Z,16Z,19Z)-OH(7)); PA(10:0/22:6(5Z,7Z,10Z,13Z,16Z,19Z)-OH(4)); PA(10:0/22:6(5Z,8E,10Z,13Z,15E,19Z)-2OH(7S, 17S)); PA(10:0/5-iso PGF2VI); PA(10:0/6 keto-PGF1alpha); PA(10:0/8:0); PA(10:0/a-13:0); PA(10:0/a-15:0); PA(10:0/a-17:0); PA(10:0/a-21:0); PA(10:0/a-25:0); PA(10:0/i-12:0); PA(10:0/i-13:0); PA(10:0/i-14:0); PA(10:0/i-15:0); PA(10:0/i-16:0); PA(10:0/i-17:0); PA(10:0/i-18:0); PA(10:0/i-19:0); PA(10:0/i-20:0); PA(10:0/i-21:0); PA(10:0/i-22:0); PA(10:0/i-24:0); PA(10:0/LTE4); PA(10:0/PGD1); PA(10:0/PGD2); PA(10:0/PGE1); PA(10:0/PGE2); PA(10:0/PGF1alpha); PA(10:0/PGF2alpha); PA(10:0/PGJ2); PA(10:0/TXB2); PA(12:0/18:1(12Z)-2OH(9,10)); PA(12:0/18:1(12Z)-O(9S,10R)); PA(12:0/18:1(9Z)-O(12,13)); PA(12:0/18:2(10E,12Z)+=O(9)); PA(12:0/18:2(9Z,11E)+=O(13)); PA(12:0/18:3(10,12,15)-OH(9)); PA(12:0/18:3(9,11,15)-OH(13)); PA(12:0/20:3(5Z,8Z,11Z)-O(14R,15S)); PA(12:0/20:3(5Z,8Z,14Z)-O(11S,12R)); PA(12:0/20:3(6,8,11)-OH(5)); PA(12:0/20:3(8Z,11Z,14Z)-2OH(5,6)); PA(12:0/20:3(8Z,11Z,14Z)-O(5,6)); PA(12:0/20:4(5E,8Z,12Z,14Z)-OH(11R)); PA(12:0/20:4(5Z,7E,11Z,14Z)-OH(9)); PA(12:0/20:4(5Z,8Z,10E,14Z)-OH(12S)); PA(12:0/20:4(5Z,8Z,11Z,13E)+=O(15)); PA(12:0/20:4(5Z,8Z,11Z,13E)-OH(15S)); PA(12:0/20:4(5Z,8Z,11Z,14Z)-OH(16R)); PA(12:0/20:4(5Z,8Z,11Z,14Z)-OH(17)); PA(12:0/20:4(5Z,8Z,11Z,14Z)-OH(18R)); PA(12:0/20:4(5Z,8Z,11Z,14Z)-OH(19S)); PA(12:0/20:4(5Z,8Z,11Z,14Z)-OH(20)); PA(12:0/20:4(6E,8Z,11Z,13E)-2OH(5S,15S)); PA(12:0/20:4(6E,8Z,11Z,14Z)+=O(5)); PA(12:0/20:4(6E,8Z,11Z,14Z)-OH(5S)); PA(12:0/20:4(6Z,8E,10E,14Z)-2OH(5S,12R)); PA(12:0/20:4(7E,9E,11Z,13E)-3OH(5S,6R,15S)); PA(12:0/20:4(8Z,11Z,14Z,17Z)-2OH(5S,6R)); PA(12:0/20:5(5Z,8Z,10E,14Z,17Z)-OH(12)); PA(12:0/20:5(5Z,8Z,11Z,14Z,16E)-OH(18)); PA(12:0/20:5(5Z,8Z,11Z,14Z,16E)-OH(18R)); PA(12:0/20:5(6E,8Z,11Z,14Z,17Z)-OH(5)); PA(12:0/20:5(7Z,9Z,11E,13E,17Z)-3OH(5,6,15)); PA(12:0/22:5(4Z,7Z,10Z,13Z,19Z)-O(16,17)); PA(12:0/22:6(4Z,7Z,10Z,12E,16Z,19Z)-OH(14)); PA(12:0/22:6(4Z,7Z,10Z,13E,15E,19Z)-OH(17)); PA(12:0/22:6(4Z,7Z,11E,13Z,15E,19Z)-2OH(10S,17)); PA(12:0/22:6(4Z,8Z,10Z,13Z,16Z,19Z)-OH(7)); PA(12:0/22:6(5Z,7Z,10Z,13Z,16Z,19Z)-OH(4)); PA(12:0/22:6(5Z,8E,10Z,13Z,15E,19Z)-2OH(7S, 17S)); PA(12:0/5-iso PGF2VI); PA(12:0/6 keto-PGF1alpha); PA(12:0/LTE4); PA(12:0/PGD1); PA(12:0/PGD2); PA(12:0/PGE1); PA(12:0/PGE2); PA(12:0/PGF1alpha); PA(12:0/PGF2alpha); PA(12:0/PGJ2); PA(12:0/TXB2); PA(13:0/18:1(12Z)-2OH(9,10)); PA(13:0/18:1(12Z)-O(9S,10R)); PA(13:0/18:1(9Z)-O(12,13)); PA(13:0/18:2(10E,12Z)+=O(9)); PA(13:0/18:2(9Z,11E)+=O(13)); PA(13:0/18:3(10,12,15)-OH(9)); PA(13:0/18:3(9,11,15)-OH(13)); PA(13:0/20:3(5Z,11Z,14Z)-O(8,9)); PA(13:0/20:3(5Z,8Z,11Z)-O(14R,15S)); PA(13:0/20:3(5Z,8Z,14Z)-O(11S,12R)); PA(13:0/20:3(6,8,11)-OH(5)); PA(13:0/20:3(8Z,11Z,14Z)-2OH(5,6)); PA(13:0/20:3(8Z,11Z,14Z)-O(5,6)); PA(13:0/20:4(5E,8Z,12Z,14Z)-OH(11R)); PA(13:0/20:4(5Z,7E,11Z,14Z)-OH(9)); PA(13:0/20:4(5Z,8Z,10E,14Z)-OH(12S)); PA(13:0/20:4(5Z,8Z,11Z,13E)+=O(15)); PA(13:0/20:4(5Z,8Z,11Z,13E)-OH(15S)); PA(13:0/20:4(5Z,8Z,11Z,14Z)-OH(16R)); PA(13:0/20:4(5Z,8Z,11Z,14Z)-OH(17)); PA(13:0/20:4(5Z,8Z,11Z,14Z)-OH(18R)); PA(13:0/20:4(5Z,8Z,11Z,14Z)-OH(19S)); PA(13:0/20:4(5Z,8Z,11Z,14Z)-OH(20)); PA(13:0/20:4(6E,8Z,11Z,13E)-2OH(5S,15S)); PA(13:0/20:4(6E,8Z,11Z,14Z)+=O(5)); PA(13:0/20:4(6E,8Z,11Z,14Z)-OH(5S)); PA(13:0/20:4(6Z,8E,10E,14Z)-2OH(5S,12R)); PA(13:0/20:4(7E,9E,11Z,13E)-3OH(5S,6R,15S)); PA(13:0/20:4(8Z,11Z,14Z,17Z)-2OH(5S,6R)); PA(13:0/20:5(5Z,8Z,10E,14Z,17Z)-OH(12)); PA(13:0/20:5(5Z,8Z,11Z,14Z,16E)-OH(18)); PA(13:0/20:5(5Z,8Z,11Z,14Z,16E)-OH(18R)); PA(13:0/20:5(6E,8Z,11Z,14Z,17Z)-OH(5)); PA(13:0/20:5(7Z,9Z,11E,13E,17Z)-3OH(5,6,15)); PA(13:0/22:5(4Z,7Z,10Z,13Z,19Z)-O(16,17)); PA(13:0/22:6(4Z,7Z,10Z,12E,16Z,19Z)-OH(14)); PA(13:0/22:6(4Z,7Z,10Z,13E,15E,19Z)-OH(17)); PA(13:0/22:6(4Z,7Z,11E,13Z,15E,19Z)-2OH(10S,17)); PA(13:0/22:6(4Z,8Z,10Z,13Z,16Z,19Z)-OH(7)); PA(13:0/22:6(5Z,7Z,10Z,13Z,16Z,19Z)-OH(4)); PA(13:0/22:6(5Z,8E,10Z,13Z,15E,19Z)-2OH(7S, 17S)); PA(13:0/5-iso PGF2VI); PA(13:0/6 keto-PGF1alpha); PA(13:0/LTE4); PA(13:0/PGD1); PA(13:0/PGD2); PA(13:0/PGE1); PA(13:0/PGE2); PA(13:0/PGF1alpha); PA(13:0/PGF2alpha); PA(13:0/PGJ2); PA(13:0/TXB2); PA(14:0/18:1(12Z)-2OH(9,10)); PA(14:0/18:1(12Z)-O(9S,10R)); PA(14:0/18:1(9Z)-O(12,13)); PA(14:0/18:2(10E,12Z)+=O(9)); PA(14:0/18:2(9Z,11E)+=O(13)); PA(14:0/18:2(9Z,12Z)); PA(14:0/18:3(10,12,15)-OH(9)); PA(14:0/18:3(6Z,9Z,12Z)); PA(14:0/18:3(9,11,15)-OH(13)); PA(14:0/18:3(9Z,12Z,15Z)); PA(14:0/18:4(6Z,9Z,12Z,15Z)); PA(14:0/20:0); PA(14:0/20:2(11Z,14Z)); PA(14:0/20:3(5Z,11Z,14Z)-O(8,9)); PA(14:0/20:3(5Z,8Z,11Z)); PA(14:0/20:3(5Z,8Z,11Z)-O(14R,15S)); PA(14:0/20:3(5Z,8Z,14Z)-O(11S,12R)); PA(14:0/20:3(6,8,11)-OH(5)); PA(14:0/20:3(8Z,11Z,14Z)); PA(14:0/20:3(8Z,11Z,14Z)-2OH(5,6)); PA(14:0/20:3(8Z,11Z,14Z)-O(5,6)); PA(14:0/20:4(5E,8Z,12Z,14Z)-OH(11R)); PA(14:0/20:4(5Z,7E,11Z,14Z)-OH(9)); PA(14:0/20:4(5Z,8Z,10E,14Z)-OH(12S)); PA(14:0/20:4(5Z,8Z,11Z,13E)+=O(15)); PA(14:0/20:4(5Z,8Z,11Z,13E)-OH(15S)); PA(14:0/20:4(5Z,8Z,11Z,14Z)); PA(14:0/20:4(5Z,8Z,11Z,14Z)-OH(16R)); PA(14:0/20:4(5Z,8Z,11Z,14Z)-OH(17)); PA(14:0/20:4(5Z,8Z,11Z,14Z)-OH(18R)); PA(14:0/20:4(5Z,8Z,11Z,14Z)-OH(19S)); PA(14:0/20:4(5Z,8Z,11Z,14Z)-OH(20)); PA(14:0/20:4(6E,8Z,11Z,13E)-2OH(5S,15S)); PA(14:0/20:4(6E,8Z,11Z,14Z)+=O(5)); PA(14:0/20:4(6E,8Z,11Z,14Z)-OH(5S)); PA(14:0/20:4(6Z,8E,10E,14Z)-2OH(5S,12R)); PA(14:0/20:4(7E,9E,11Z,13E)-3OH(5S,6R,15S)); PA(14:0/20:4(8Z,11Z,14Z,17Z)); PA(14:0/20:4(8Z,11Z,14Z,17Z)-2OH(5S,6R)); PA(14:0/20:5(5Z,8Z,10E,14Z,17Z)-OH(12)); PA(14:0/20:5(5Z,8Z,11Z,14Z,16E)-OH(18)); PA(14:0/20:5(5Z,8Z,11Z,14Z,16E)-OH(18R)); PA(14:0/20:5(5Z,8Z,11Z,14Z,17Z)); PA(14:0/20:5(6E,8Z,11Z,14Z,17Z)-OH(5)); PA(14:0/20:5(7Z,9Z,11E,13E,17Z)-3OH(5,6,15)); PA(14:0/22:0); PA(14:0/22:1(13Z)); PA(14:0/22:2(13Z,16Z)); PA(14:0/22:4(7Z,10Z,13Z,16Z)); PA(14:0/22:5(4Z,7Z,10Z,13Z,16Z)); PA(14:0/22:5(4Z,7Z,10Z,13Z,19Z)-O(16,17)); PA(14:0/22:5(7Z,10Z,13Z,16Z,19Z)); PA(14:0/22:6(4Z,7Z,10Z,12E,16Z,19Z)-OH(14)); PA(14:0/22:6(4Z,7Z,10Z,13E,15E,19Z)-OH(17)); PA(14:0/22:6(4Z,7Z,10Z,13Z,16Z,19Z)); PA(14:0/22:6(4Z,7Z,11E,13Z,15E,19Z)-2OH(10S,17)); PA(14:0/22:6(4Z,8Z,10Z,13Z,16Z,19Z)-OH(7)); PA(14:0/22:6(5Z,7Z,10Z,13Z,16Z,19Z)-OH(4)); PA(14:0/22:6(5Z,8E,10Z,13Z,15E,19Z)-2OH(7S, 17S)); PA(14:0/24:0); PA(14:0/24:1(15Z)); PA(14:0/5-iso PGF2VI); PA(14:0/6 keto-PGF1alpha); PA(14:0/LTE4); PA(14:0/PGD1); PA(14:0/PGD2); PA(14:0/PGE1); PA(14:0/PGE2); PA(14:0/PGF1alpha); PA(14:0/PGF2alpha); PA(14:0/PGJ2); PA(14:0/TXB2); PA(14:1(9Z)/14:0); PA(14:1(9Z)/18:1(12Z)-2OH(9,10)); PA(14:1(9Z)/18:1(12Z)-O(9S,10R)); PA(14:1(9Z)/18:1(9Z)-O(12,13)); PA(14:1(9Z)/18:2(10E,12Z)+=O(9)); PA(14:1(9Z)/18:2(9Z,11E)+=O(13)); PA(14:1(9Z)/18:2(9Z,12Z)); PA(14:1(9Z)/18:3(10,12,15)-OH(9)); PA(14:1(9Z)/18:3(6Z,9Z,12Z)); PA(14:1(9Z)/18:3(9,11,15)-OH(13)); PA(14:1(9Z)/18:3(9Z,12Z,15Z)); PA(14:1(9Z)/18:4(6Z,9Z,12Z,15Z)); PA(14:1(9Z)/20:2(11Z,14Z)); PA(14:1(9Z)/20:3(5Z,11Z,14Z)-O(8,9)); PA(14:1(9Z)/20:3(5Z,8Z,11Z)); PA(14:1(9Z)/20:3(5Z,8Z,11Z)-O(14R,15S)); PA(14:1(9Z)/20:3(5Z,8Z,14Z)-O(11S,12R)); PA(14:1(9Z)/20:3(6,8,11)-OH(5)); PA(14:1(9Z)/20:3(8Z,11Z,14Z)); PA(14:1(9Z)/20:3(8Z,11Z,14Z)-2OH(5,6)); PA(14:1(9Z)/20:3(8Z,11Z,14Z)-O(5,6)); PA(14:1(9Z)/20:4(5E,8Z,12Z,14Z)-OH(11R)); PA(14:1(9Z)/20:4(5Z,7E,11Z,14Z)-OH(9)); PA(14:1(9Z)/20:4(5Z,8Z,10E,14Z)-OH(12S)); PA(14:1(9Z)/20:4(5Z,8Z,11Z,13E)+=O(15)); PA(14:1(9Z)/20:4(5Z,8Z,11Z,13E)-OH(15S)); PA(14:1(9Z)/20:4(5Z,8Z,11Z,14Z)); PA(14:1(9Z)/20:4(5Z,8Z,11Z,14Z)-OH(16R)); PA(14:1(9Z)/20:4(5Z,8Z,11Z,14Z)-OH(17)); PA(14:1(9Z)/20:4(5Z,8Z,11Z,14Z)-OH(18R)); PA(14:1(9Z)/20:4(5Z,8Z,11Z,14Z)-OH(19S)); PA(14:1(9Z)/20:4(5Z,8Z,11Z,14Z)-OH(20)); PA(14:1(9Z)/20:4(6E,8Z,11Z,13E)-2OH(5S,15S)); PA(14:1(9Z)/20:4(6E,8Z,11Z,14Z)+=O(5)); PA(14:1(9Z)/20:4(6E,8Z,11Z,14Z)-OH(5S)); PA(14:1(9Z)/20:4(6Z,8E,10E,14Z)-2OH(5S,12R)); PA(14:1(9Z)/20:4(7E,9E,11Z,13E)-3OH(5S,6R,15S)); PA(14:1(9Z)/20:4(8Z,11Z,14Z,17Z)); PA(14:1(9Z)/20:4(8Z,11Z,14Z,17Z)-2OH(5S,6R)); PA(14:1(9Z)/20:5(5Z,8Z,10E,14Z,17Z)-OH(12)); PA(14:1(9Z)/20:5(5Z,8Z,11Z,14Z,16E)-OH(18)); PA(14:1(9Z)/20:5(5Z,8Z,11Z,14Z,16E)-OH(18R)); PA(14:1(9Z)/20:5(5Z,8Z,11Z,14Z,17Z)); PA(14:1(9Z)/20:5(6E,8Z,11Z,14Z,17Z)-OH(5)); PA(14:1(9Z)/20:5(7Z,9Z,11E,13E,17Z)-3OH(5,6,15)); PA(14:1(9Z)/22:1(13Z)); PA(14:1(9Z)/22:2(13Z,16Z)); PA(14:1(9Z)/22:4(7Z,10Z,13Z,16Z)); PA(14:1(9Z)/22:5(4Z,7Z,10Z,13Z,16Z)); PA(14:1(9Z)/22:5(4Z,7Z,10Z,13Z,19Z)-O(16,17)); PA(14:1(9Z)/22:5(7Z,10Z,13Z,16Z,19Z)); PA(14:1(9Z)/22:6(4Z,7Z,10Z,12E,16Z,19Z)-OH(14)); PA(14:1(9Z)/22:6(4Z,7Z,10Z,13E,15E,19Z)-OH(17)); PA(14:1(9Z)/22:6(4Z,7Z,10Z,13Z,16Z,19Z)); PA(14:1(9Z)/22:6(4Z,7Z,11E,13Z,15E,19Z)-2OH(10S,17)); PA(14:1(9Z)/22:6(4Z,8Z,10Z,13Z,16Z,19Z)-OH(7)); PA(14:1(9Z)/22:6(5Z,7Z,10Z,13Z,16Z,19Z)-OH(4)); PA(14:1(9Z)/22:6(5Z,8E,10Z,13Z,15E,19Z)-2OH(7S, 17S)); PA(14:1(9Z)/24:0); PA(14:1(9Z)/24:1(15Z)); PA(14:1(9Z)/5-iso PGF2VI); PA(14:1(9Z)/6 keto-PGF1alpha); PA(14:1(9Z)/LTE4); PA(14:1(9Z)/PGD1); PA(14:1(9Z)/PGD2); PA(14:1(9Z)/PGE1); PA(14:1(9Z)/PGE2); PA(14:1(9Z)/PGF1alpha); PA(14:1(9Z)/PGF2alpha); PA(14:1(9Z)/PGJ2); PA(14:1(9Z)/TXB2); PA(15:0/14:0); PA(15:0/14:1(9Z)); PA(15:0/18:0); PA(15:0/18:1(12Z)-2OH(9,10)); PA(15:0/18:1(12Z)-O(9S,10R)); PA(15:0/18:1(9Z)-O(12,13)); PA(15:0/18:2(10E,12Z)+=O(9)); PA(15:0/18:2(9Z,11E)+=O(13)); PA(15:0/18:2(9Z,12Z)); PA(15:0/18:3(10,12,15)-OH(9)); PA(15:0/18:3(6Z,9Z,12Z)); PA(15:0/18:3(9,11,15)-OH(13)); PA(15:0/18:3(9Z,12Z,15Z)); PA(15:0/18:4(6Z,9Z,12Z,15Z)); PA(15:0/20:0); PA(15:0/20:2(11Z,14Z)); PA(15:0/20:3(5Z,11Z,14Z)-O(8,9)); PA(15:0/20:3(5Z,8Z,11Z)); PA(15:0/20:3(5Z,8Z,11Z)-O(14R,15S)); PA(15:0/20:3(5Z,8Z,14Z)-O(11S,12R)); PA(15:0/20:3(6,8,11)-OH(5)); PA(15:0/20:3(8Z,11Z,14Z)); PA(15:0/20:3(8Z,11Z,14Z)-2OH(5,6)); PA(15:0/20:3(8Z,11Z,14Z)-O(5,6)); PA(15:0/20:4(5E,8Z,12Z,14Z)-OH(11R)); PA(15:0/20:4(5Z,7E,11Z,14Z)-OH(9)); PA(15:0/20:4(5Z,8Z,10E,14Z)-OH(12S)); PA(15:0/20:4(5Z,8Z,11Z,13E)+=O(15)); PA(15:0/20:4(5Z,8Z,11Z,13E)-OH(15S)); PA(15:0/20:4(5Z,8Z,11Z,14Z)); PA(15:0/20:4(5Z,8Z,11Z,14Z)-OH(16R)); PA(15:0/20:4(5Z,8Z,11Z,14Z)-OH(17)); PA(15:0/20:4(5Z,8Z,11Z,14Z)-OH(18R)); PA(15:0/20:4(5Z,8Z,11Z,14Z)-OH(19S)); PA(15:0/20:4(5Z,8Z,11Z,14Z)-OH(20)); PA(15:0/20:4(6E,8Z,11Z,13E)-2OH(5S,15S)); PA(15:0/20:4(6E,8Z,11Z,14Z)+=O(5)); PA(15:0/20:4(6E,8Z,11Z,14Z)-OH(5S)); PA(15:0/20:4(6Z,8E,10E,14Z)-2OH(5S,12R)); PA(15:0/20:4(7E,9E,11Z,13E)-3OH(5S,6R,15S)); PA(15:0/20:4(8Z,11Z,14Z,17Z)); PA(15:0/20:4(8Z,11Z,14Z,17Z)-2OH(5S,6R)); PA(15:0/20:5(5Z,8Z,10E,14Z,17Z)-OH(12)); PA(15:0/20:5(5Z,8Z,11Z,14Z,16E)-OH(18)); PA(15:0/20:5(5Z,8Z,11Z,14Z,16E)-OH(18R)); PA(15:0/20:5(5Z,8Z,11Z,14Z,17Z)); PA(15:0/20:5(6E,8Z,11Z,14Z,17Z)-OH(5)); PA(15:0/20:5(7Z,9Z,11E,13E,17Z)-3OH(5,6,15)); PA(15:0/22:0); PA(15:0/22:1(13Z)); PA(15:0/22:2(13Z,16Z)); PA(15:0/22:4(7Z,10Z,13Z,16Z)); PA(15:0/22:5(4Z,7Z,10Z,13Z,16Z)); PA(15:0/22:5(4Z,7Z,10Z,13Z,19Z)-O(16,17)); PA(15:0/22:5(7Z,10Z,13Z,16Z,19Z)); PA(15:0/22:6(4Z,7Z,10Z,12E,16Z,19Z)-OH(14)); PA(15:0/22:6(4Z,7Z,10Z,13E,15E,19Z)-OH(17)); PA(15:0/22:6(4Z,7Z,10Z,13Z,16Z,19Z)); PA(15:0/22:6(4Z,7Z,11E,13Z,15E,19Z)-2OH(10S,17)); PA(15:0/22:6(4Z,8Z,10Z,13Z,16Z,19Z)-OH(7)); PA(15:0/22:6(5Z,7Z,10Z,13Z,16Z,19Z)-OH(4)); PA(15:0/22:6(5Z,8E,10Z,13Z,15E,19Z)-2OH(7S, 17S)); PA(15:0/24:0); PA(15:0/24:1(15Z)); PA(15:0/5-iso PGF2VI); PA(15:0/6 keto-PGF1alpha); PA(15:0/LTE4); PA(15:0/PGD1); PA(15:0/PGD2); PA(15:0/PGE1); PA(15:0/PGE2); PA(15:0/PGF1alpha); PA(15:0/PGF2alpha); PA(15:0/PGJ2); PA(15:0/TXB2); PA(16:0/14:0); PA(16:0/14:1(9Z)); PA(16:0/15:0); PA(16:0/18:1(12Z)-2OH(9,10)); PA(16:0/18:1(12Z)-O(9S,10R)); PA(16:0/18:1(9Z)-O(12,13)); PA(16:0/18:2(10E,12Z)+=O(9)); PA(16:0/18:2(9Z,11E)+=O(13)); PA(16:0/18:3(10,12,15)-OH(9)); PA(16:0/18:3(6Z,9Z,12Z)); PA(16:0/18:3(9,11,15)-OH(13)); PA(16:0/18:3(9Z,12Z,15Z)); PA(16:0/18:4(6Z,9Z,12Z,15Z)); PA(16:0/20:0); PA(16:0/20:2(11Z,14Z)); PA(16:0/20:3(5Z,11Z,14Z)-O(8,9)); PA(16:0/20:3(5Z,8Z,11Z)); PA(16:0/20:3(5Z,8Z,11Z)-O(14R,15S)); PA(16:0/20:3(5Z,8Z,14Z)-O(11S,12R)); PA(16:0/20:3(6,8,11)-OH(5)); PA(16:0/20:3(8Z,11Z,14Z)); PA(16:0/20:3(8Z,11Z,14Z)-2OH(5,6)); PA(16:0/20:3(8Z,11Z,14Z)-O(5,6)); PA(16:0/20:4(5E,8Z,12Z,14Z)-OH(11R)); PA(16:0/20:4(5Z,7E,11Z,14Z)-OH(9)); PA(16:0/20:4(5Z,8Z,10E,14Z)-OH(12S)); PA(16:0/20:4(5Z,8Z,11Z,13E)+=O(15)); PA(16:0/20:4(5Z,8Z,11Z,13E)-OH(15S)); PA(16:0/20:4(5Z,8Z,11Z,14Z)); PA(16:0/20:4(5Z,8Z,11Z,14Z)-OH(16R)); PA(16:0/20:4(5Z,8Z,11Z,14Z)-OH(17)); PA(16:0/20:4(5Z,8Z,11Z,14Z)-OH(18R)); PA(16:0/20:4(5Z,8Z,11Z,14Z)-OH(19S)); PA(16:0/20:4(5Z,8Z,11Z,14Z)-OH(20)); PA(16:0/20:4(6E,8Z,11Z,13E)-2OH(5S,15S)); PA(16:0/20:4(6E,8Z,11Z,14Z)+=O(5)); PA(16:0/20:4(6E,8Z,11Z,14Z)-OH(5S)); PA(16:0/20:4(6Z,8E,10E,14Z)-2OH(5S,12R)); PA(16:0/20:4(7E,9E,11Z,13E)-3OH(5S,6R,15S)); PA(16:0/20:4(8Z,11Z,14Z,17Z)); PA(16:0/20:4(8Z,11Z,14Z,17Z)-2OH(5S,6R)); PA(16:0/20:5(5Z,8Z,10E,14Z,17Z)-OH(12)); PA(16:0/20:5(5Z,8Z,11Z,14Z,16E)-OH(18)); PA(16:0/20:5(5Z,8Z,11Z,14Z,16E)-OH(18R)); PA(16:0/20:5(5Z,8Z,11Z,14Z,17Z)); PA(16:0/20:5(6E,8Z,11Z,14Z,17Z)-OH(5)); PA(16:0/20:5(7Z,9Z,11E,13E,17Z)-3OH(5,6,15)); PA(16:0/22:0); PA(16:0/22:1(13Z)); PA(16:0/22:2(13Z,16Z)); PA(16:0/22:4(7Z,10Z,13Z,16Z)); PA(16:0/22:5(4Z,7Z,10Z,13Z,16Z)); PA(16:0/22:5(4Z,7Z,10Z,13Z,19Z)-O(16,17)); PA(16:0/22:5(7Z,10Z,13Z,16Z,19Z)); PA(16:0/22:6(4Z,7Z,10Z,12E,16Z,19Z)-OH(14)); PA(16:0/22:6(4Z,7Z,10Z,13E,15E,19Z)-OH(17)); PA(16:0/22:6(4Z,7Z,10Z,13Z,16Z,19Z)); PA(16:0/22:6(4Z,7Z,11E,13Z,15E,19Z)-2OH(10S,17)); PA(16:0/22:6(4Z,8Z,10Z,13Z,16Z,19Z)-OH(7)); PA(16:0/22:6(5Z,7Z,10Z,13Z,16Z,19Z)-OH(4)); PA(16:0/22:6(5Z,8E,10Z,13Z,15E,19Z)-2OH(7S, 17S)); PA(16:0/24:0); PA(16:0/24:1(15Z)); PA(16:0/5-iso PGF2VI); PA(16:0/6 keto-PGF1alpha); PA(16:0/LTE4); PA(16:0/PGD1); PA(16:0/PGD2); PA(16:0/PGE1); PA(16:0/PGE2); PA(16:0/PGF1alpha); PA(16:0/PGF2alpha); PA(16:0/PGJ2); PA(16:0/TXB2); PA(16:1(9Z)/14:0); PA(16:1(9Z)/14:1(9Z)); PA(16:1(9Z)/15:0); PA(16:1(9Z)/16:0); PA(16:1(9Z)/18:1(12Z)-2OH(9,10)); PA(16:1(9Z)/18:1(12Z)-O(9S,10R)); PA(16:1(9Z)/18:1(9Z)-O(12,13)); PA(16:1(9Z)/18:2(10E,12Z)+=O(9)); PA(16:1(9Z)/18:2(9Z,11E)+=O(13)); PA(16:1(9Z)/18:2(9Z,12Z)); PA(16:1(9Z)/18:3(10,12,15)-OH(9)); PA(16:1(9Z)/18:3(6Z,9Z,12Z)); PA(16:1(9Z)/18:3(9,11,15)-OH(13)); PA(16:1(9Z)/18:3(9Z,12Z,15Z)); PA(16:1(9Z)/18:4(6Z,9Z,12Z,15Z)); PA(16:1(9Z)/20:2(11Z,14Z)); PA(16:1(9Z)/20:3(5Z,11Z,14Z)-O(8,9)); PA(16:1(9Z)/20:3(5Z,8Z,11Z)); PA(16:1(9Z)/20:3(5Z,8Z,11Z)-O(14R,15S)); PA(16:1(9Z)/20:3(5Z,8Z,14Z)-O(11S,12R)); PA(16:1(9Z)/20:3(6,8,11)-OH(5)); PA(16:1(9Z)/20:3(8Z,11Z,14Z)); PA(16:1(9Z)/20:3(8Z,11Z,14Z)-2OH(5,6)); PA(16:1(9Z)/20:3(8Z,11Z,14Z)-O(5,6)); PA(16:1(9Z)/20:4(5E,8Z,12Z,14Z)-OH(11R)); PA(16:1(9Z)/20:4(5Z,7E,11Z,14Z)-OH(9)); PA(16:1(9Z)/20:4(5Z,8Z,10E,14Z)-OH(12S)); PA(16:1(9Z)/20:4(5Z,8Z,11Z,13E)+=O(15)); PA(16:1(9Z)/20:4(5Z,8Z,11Z,13E)-OH(15S)); PA(16:1(9Z)/20:4(5Z,8Z,11Z,14Z)); PA(16:1(9Z)/20:4(5Z,8Z,11Z,14Z)-OH(16R)); PA(16:1(9Z)/20:4(5Z,8Z,11Z,14Z)-OH(17)); PA(16:1(9Z)/20:4(5Z,8Z,11Z,14Z)-OH(18R)); PA(16:1(9Z)/20:4(5Z,8Z,11Z,14Z)-OH(19S)); PA(16:1(9Z)/20:4(5Z,8Z,11Z,14Z)-OH(20)); PA(16:1(9Z)/20:4(6E,8Z,11Z,13E)-2OH(5S,15S)); PA(16:1(9Z)/20:4(6E,8Z,11Z,14Z)+=O(5)); PA(16:1(9Z)/20:4(6E,8Z,11Z,14Z)-OH(5S)); PA(16:1(9Z)/20:4(6Z,8E,10E,14Z)-2OH(5S,12R)); PA(16:1(9Z)/20:4(7E,9E,11Z,13E)-3OH(5S,6R,15S)); PA(16:1(9Z)/20:4(8Z,11Z,14Z,17Z)); PA(16:1(9Z)/20:4(8Z,11Z,14Z,17Z)-2OH(5S,6R)); PA(16:1(9Z)/20:5(5Z,8Z,10E,14Z,17Z)-OH(12)); PA(16:1(9Z)/20:5(5Z,8Z,11Z,14Z,16E)-OH(18)); PA(16:1(9Z)/20:5(5Z,8Z,11Z,14Z,16E)-OH(18R)); PA(16:1(9Z)/20:5(5Z,8Z,11Z,14Z,17Z)); PA(16:1(9Z)/20:5(6E,8Z,11Z,14Z,17Z)-OH(5)); PA(16:1(9Z)/20:5(7Z,9Z,11E,13E,17Z)-3OH(5,6,15)); PA(16:1(9Z)/22:0); PA(16:1(9Z)/22:1(13Z)); PA(16:1(9Z)/22:2(13Z,16Z)); PA(16:1(9Z)/22:4(7Z,10Z,13Z,16Z)); PA(16:1(9Z)/22:5(4Z,7Z,10Z,13Z,16Z)); PA(16:1(9Z)/22:5(4Z,7Z,10Z,13Z,19Z)-O(16,17)); PA(16:1(9Z)/22:5(7Z,10Z,13Z,16Z,19Z)); PA(16:1(9Z)/22:6(4Z,7Z,10Z,12E,16Z,19Z)-OH(14)); PA(16:1(9Z)/22:6(4Z,7Z,10Z,13E,15E,19Z)-OH(17)); PA(16:1(9Z)/22:6(4Z,7Z,10Z,13Z,16Z,19Z)); PA(16:1(9Z)/22:6(4Z,7Z,11E,13Z,15E,19Z)-2OH(10S,17)); PA(16:1(9Z)/22:6(4Z,8Z,10Z,13Z,16Z,19Z)-OH(7)); PA(16:1(9Z)/22:6(5Z,7Z,10Z,13Z,16Z,19Z)-OH(4)); PA(16:1(9Z)/22:6(5Z,8E,10Z,13Z,15E,19Z)-2OH(7S, 17S)); PA(16:1(9Z)/24:0); PA(16:1(9Z)/24:1(15Z)); PA(16:1(9Z)/5-iso PGF2VI); PA(16:1(9Z)/6 keto-PGF1alpha); PA(16:1(9Z)/LTE4); PA(16:1(9Z)/PGD1); PA(16:1(9Z)/PGD2); PA(16:1(9Z)/PGE1); PA(16:1(9Z)/PGE2); PA(16:1(9Z)/PGF1alpha); PA(16:1(9Z)/PGF2alpha); PA(16:1(9Z)/PGJ2); PA(16:1(9Z)/TXB2); PA(17:0/18:1(12Z)-2OH(9,10)); PA(17:0/18:1(12Z)-O(9S,10R)); PA(17:0/18:1(9Z)-O(12,13)); PA(17:0/18:2(10E,12Z)+=O(9)); PA(17:0/18:2(9Z,11E)+=O(13)); PA(17:0/18:3(10,12,15)-OH(9)); PA(17:0/18:3(9,11,15)-OH(13)); PA(17:0/20:3(5Z,11Z,14Z)-O(8,9)); PA(17:0/20:3(5Z,8Z,11Z)-O(14R,15S)); PA(17:0/20:3(5Z,8Z,14Z)-O(11S,12R)); PA(17:0/20:3(6,8,11)-OH(5)); PA(17:0/20:3(8Z,11Z,14Z)-2OH(5,6)); PA(17:0/20:3(8Z,11Z,14Z)-O(5,6)); PA(17:0/20:4(5E,8Z,12Z,14Z)-OH(11R)); PA(17:0/20:4(5Z,7E,11Z,14Z)-OH(9)); PA(17:0/20:4(5Z,8Z,10E,14Z)-OH(12S)); PA(17:0/20:4(5Z,8Z,11Z,13E)+=O(15)); PA(17:0/20:4(5Z,8Z,11Z,13E)-OH(15S)); PA(17:0/20:4(5Z,8Z,11Z,14Z)-OH(16R)); PA(17:0/20:4(5Z,8Z,11Z,14Z)-OH(17)); PA(17:0/20:4(5Z,8Z,11Z,14Z)-OH(18R)); PA(17:0/20:4(5Z,8Z,11Z,14Z)-OH(19S)); PA(17:0/20:4(5Z,8Z,11Z,14Z)-OH(20)); PA(17:0/20:4(6E,8Z,11Z,13E)-2OH(5S,15S)); PA(17:0/20:4(6E,8Z,11Z,14Z)+=O(5)); PA(17:0/20:4(6E,8Z,11Z,14Z)-OH(5S)); PA(17:0/20:4(6Z,8E,10E,14Z)-2OH(5S,12R)); PA(17:0/20:4(7E,9E,11Z,13E)-3OH(5S,6R,15S)); PA(17:0/20:4(8Z,11Z,14Z,17Z)-2OH(5S,6R)); PA(17:0/20:5(5Z,8Z,10E,14Z,17Z)-OH(12)); PA(17:0/20:5(5Z,8Z,11Z,14Z,16E)-OH(18)); PA(17:0/20:5(5Z,8Z,11Z,14Z,16E)-OH(18R)); PA(17:0/20:5(6E,8Z,11Z,14Z,17Z)-OH(5)); PA(17:0/20:5(7Z,9Z,11E,13E,17Z)-3OH(5,6,15)); PA(17:0/22:5(4Z,7Z,10Z,13Z,19Z)-O(16,17)); PA(17:0/22:6(4Z,7Z,10Z,12E,16Z,19Z)-OH(14)); PA(17:0/22:6(4Z,7Z,10Z,13E,15E,19Z)-OH(17)); PA(17:0/22:6(4Z,7Z,11E,13Z,15E,19Z)-2OH(10S,17)); PA(17:0/22:6(4Z,8Z,10Z,13Z,16Z,19Z)-OH(7)); PA(17:0/22:6(5Z,7Z,10Z,13Z,16Z,19Z)-OH(4)); PA(17:0/22:6(5Z,8E,10Z,13Z,15E,19Z)-2OH(7S, 17S)); PA(17:0/5-iso PGF2VI); PA(17:0/6 keto-PGF1alpha); PA(17:0/LTE4); PA(17:0/PGD1); PA(17:0/PGD2); PA(17:0/PGE1); PA(17:0/PGE2); PA(17:0/PGF1alpha); PA(17:0/PGF2alpha); PA(17:0/PGJ2); PA(17:0/TXB2); PA(18:0/14:0); PA(18:0/14:1(9Z)); PA(18:0/15:0); PA(18:0/16:0); PA(18:0/16:1(9Z)); PA(18:0/18:1(12Z)-2OH(9,10)); PA(18:0/18:1(12Z)-O(9S,10R)); PA(18:0/18:1(9Z)-O(12,13)); PA(18:0/18:2(10E,12Z)+=O(9)); PA(18:0/18:2(9Z,11E)+=O(13)); PA(18:0/18:3(10,12,15)-OH(9)); PA(18:0/18:3(6Z,9Z,12Z)); PA(18:0/18:3(9,11,15)-OH(13)); PA(18:0/18:3(9Z,12Z,15Z)); PA(18:0/18:4(6Z,9Z,12Z,15Z)); PA(18:0/20:0); PA(18:0/20:1(11Z)); PA(18:0/20:2(11Z,14Z)); PA(18:0/20:3(5Z,11Z,14Z)-O(8,9)); PA(18:0/20:3(5Z,8Z,11Z)); PA(18:0/20:3(5Z,8Z,11Z)-O(14R,15S)); PA(18:0/20:3(5Z,8Z,14Z)-O(11S,12R)); PA(18:0/20:3(6,8,11)-OH(5)); PA(18:0/20:3(8Z,11Z,14Z)); PA(18:0/20:3(8Z,11Z,14Z)-2OH(5,6)); PA(18:0/20:3(8Z,11Z,14Z)-O(5,6)); PA(18:0/20:4(5E,8Z,12Z,14Z)-OH(11R)); PA(18:0/20:4(5Z,7E,11Z,14Z)-OH(9)); PA(18:0/20:4(5Z,8Z,10E,14Z)-OH(12S)); PA(18:0/20:4(5Z,8Z,11Z,13E)+=O(15)); PA(18:0/20:4(5Z,8Z,11Z,13E)-OH(15S)); PA(18:0/20:4(5Z,8Z,11Z,14Z)); PA(18:0/20:4(5Z,8Z,11Z,14Z)-OH(16R)); PA(18:0/20:4(5Z,8Z,11Z,14Z)-OH(17)); PA(18:0/20:4(5Z,8Z,11Z,14Z)-OH(18R)); PA(18:0/20:4(5Z,8Z,11Z,14Z)-OH(19S)); PA(18:0/20:4(5Z,8Z,11Z,14Z)-OH(20)); PA(18:0/20:4(6E,8Z,11Z,13E)-2OH(5S,15S)); PA(18:0/20:4(6E,8Z,11Z,14Z)+=O(5)); PA(18:0/20:4(6E,8Z,11Z,14Z)-OH(5S)); PA(18:0/20:4(6Z,8E,10E,14Z)-2OH(5S,12R)); PA(18:0/20:4(7E,9E,11Z,13E)-3OH(5S,6R,15S)); PA(18:0/20:4(8Z,11Z,14Z,17Z)); PA(18:0/20:4(8Z,11Z,14Z,17Z)-2OH(5S,6R)); PA(18:0/20:5(5Z,8Z,10E,14Z,17Z)-OH(12)); PA(18:0/20:5(5Z,8Z,11Z,14Z,16E)-OH(18)); PA(18:0/20:5(5Z,8Z,11Z,14Z,16E)-OH(18R)); PA(18:0/20:5(5Z,8Z,11Z,14Z,17Z)); PA(18:0/20:5(6E,8Z,11Z,14Z,17Z)-OH(5)); PA(18:0/20:5(7Z,9Z,11E,13E,17Z)-3OH(5,6,15)); PA(18:0/22:0); PA(18:0/22:1(13Z)); PA(18:0/22:2(13Z,16Z)); PA(18:0/22:4(7Z,10Z,13Z,16Z)); PA(18:0/22:5(4Z,7Z,10Z,13Z,16Z)); PA(18:0/22:5(4Z,7Z,10Z,13Z,19Z)-O(16,17)); PA(18:0/22:5(7Z,10Z,13Z,16Z,19Z)); PA(18:0/22:6(4Z,7Z,10Z,12E,16Z,19Z)-OH(14)); PA(18:0/22:6(4Z,7Z,10Z,13E,15E,19Z)-OH(17)); PA(18:0/22:6(4Z,7Z,10Z,13Z,16Z,19Z)); PA(18:0/22:6(4Z,7Z,11E,13Z,15E,19Z)-2OH(10S,17)); PA(18:0/22:6(4Z,8Z,10Z,13Z,16Z,19Z)-OH(7)); PA(18:0/22:6(5Z,7Z,10Z,13Z,16Z,19Z)-OH(4)); PA(18:0/22:6(5Z,8E,10Z,13Z,15E,19Z)-2OH(7S, 17S)); PA(18:0/24:0); PA(18:0/24:1(15Z)); PA(18:0/5-iso PGF2VI); PA(18:0/6 keto-PGF1alpha); PA(18:0/LTE4); PA(18:0/PGD1); PA(18:0/PGD2); PA(18:0/PGE1); PA(18:0/PGE2); PA(18:0/PGF1alpha); PA(18:0/PGF2alpha); PA(18:0/PGJ2); PA(18:0/TXB2); PA(18:1(11Z)/14:0); PA(18:1(11Z)/14:1(9Z)); PA(18:1(11Z)/15:0); PA(18:1(11Z)/16:0); PA(18:1(11Z)/16:1(9Z)); PA(18:1(11Z)/18:0); PA(18:1(11Z)/18:1(12Z)-2OH(9,10)); PA(18:1(11Z)/18:1(12Z)-O(9S,10R)); PA(18:1(11Z)/18:1(9Z)-O(12,13)); PA(18:1(11Z)/18:2(10E,12Z)+=O(9)); PA(18:1(11Z)/18:2(9Z,11E)+=O(13)); PA(18:1(11Z)/18:2(9Z,12Z)); PA(18:1(11Z)/18:3(10,12,15)-OH(9)); PA(18:1(11Z)/18:3(6Z,9Z,12Z)); PA(18:1(11Z)/18:3(9,11,15)-OH(13)); PA(18:1(11Z)/18:3(9Z,12Z,15Z)); PA(18:1(11Z)/18:4(6Z,9Z,12Z,15Z)); PA(18:1(11Z)/20:0); PA(18:1(11Z)/20:1(11Z)); PA(18:1(11Z)/20:2(11Z,14Z)); PA(18:1(11Z)/20:3(5Z,11Z,14Z)-O(8,9)); PA(18:1(11Z)/20:3(5Z,8Z,11Z)); PA(18:1(11Z)/20:3(5Z,8Z,11Z)-O(14R,15S)); PA(18:1(11Z)/20:3(5Z,8Z,14Z)-O(11S,12R)); PA(18:1(11Z)/20:3(6,8,11)-OH(5)); PA(18:1(11Z)/20:3(8Z,11Z,14Z)); PA(18:1(11Z)/20:3(8Z,11Z,14Z)-2OH(5,6)); PA(18:1(11Z)/20:3(8Z,11Z,14Z)-O(5,6)); PA(18:1(11Z)/20:4(5E,8Z,12Z,14Z)-OH(11R)); PA(18:1(11Z)/20:4(5Z,7E,11Z,14Z)-OH(9)); PA(18:1(11Z)/20:4(5Z,8Z,10E,14Z)-OH(12S)); PA(18:1(11Z)/20:4(5Z,8Z,11Z,13E)+=O(15)); PA(18:1(11Z)/20:4(5Z,8Z,11Z,13E)-OH(15S))